Terpenoid backbone biosynthesis in Aminobacterium colombiense (strain DSM 12261 / ALA-1)
Subsystem of Path2Models BMID000000140727, a genome-scale metabolic model of Aminobacterium colombiense (strain DSM 12261 / ALA-1). It holds 17 reactions and 19 genes.
The model assigns no subsystems; reactions are grouped by the KEGG pathway of their KEGG reaction, so a group may be only a fragment of its pathway. Arrows are two-way because the pipeline did not curate directions.

1. Acetyl-CoA:acetyl-CoA C-acetyltransferase (MNXR341_i), EC 2.3.1.16, 2.3.1.9
   CoA + acetoacetyl-CoA(4-) <-> 2 acetyl-CoA(4-)  (intracellular)
   Genes: AMICO_RS06160 [Amico_1210]

2. 1-Deoxy-D-xylulose-5-phosphate pyruvate-lyase (carboxylating) (MNXR1819_i), EC 2.2.1.7
   H(+) + pyruvate + D-glyceraldehyde 3-phosphate <-> CO(2) + 1-deoxy-D-xylulose 5-phosphate(2-)  (intracellular)
   Genes: dxs [Amico_0850] or MetaCyc_GHQ0_886_MONOMER

3. 1-Deoxy-D-xylulose-5-phosphate isomeroreductase (MNXR1818_i), EC 1.1.1.267
   H(+) + NADPH + 1-deoxy-D-xylulose 5-phosphate(2-) <-> 2-C-methyl-D-erythritol 4-phosphate(2-) + NADP(+)  (intracellular)
   Genes: dxr [Amico_0873] or MetaCyc_GHQ0_909_MONOMER

4. CTP: 2-C-Methyl-D-erythritol 4-phosphate cytidylyltransferase (MNXR3483_i), EC 2.7.7.60
   H(+) + diphosphate(3-) + 4-CDP-2-C-methyl-D-erythritol(2-) <-> H(+) + 2-C-methyl-D-erythritol 4-phosphate(2-) + CTP(3-)  (intracellular)
   Genes: ispF [Amico_0979] or MetaCyc_GHQ0_1024_MONOMER

5. dimethyallyl diphosphate:NADP+ oxidoreductase (MNXR57608_i), EC 1.17.1.2
   Dimethylallyl diphosphate + H2O + NADP(+) <-> H(+) + NADPH + 1-hydroxy-2-methyl-2-(E)-butenyl 4-diphosphate  (intracellular)
   Genes: ispH [Amico_1024] or MetaCyc_GHQ0_1069_MONOMER

6. (E)-4-hydroxy-3-methylbut-2-en-1-yl-diphosphate:oxidized ferredoxin oxidoreductase (hydrating) (MNXR57061_i), EC 1.17.7.1
   H(+) + 2-C-methyl-D-erythritol 2,4-cyclic diphosphate(2-) + 2 reduced ferredoxin <-> 2 oxidized ferredoxin + H2O + 1-hydroxy-2-methyl-2-(E)-butenyl 4-diphosphate  (intracellular)
   Genes: ispG [Amico_0871] or MetaCyc_GHQ0_907_MONOMER

7. R08210 (MNXR55241_i), EC 1.17.1.2
   Dimethylallyl diphosphate + H2O + NAD(+) <-> H(+) + NADH(2-) + 1-hydroxy-2-methyl-2-(E)-butenyl 4-diphosphate  (intracellular)
   Genes: ispH [Amico_1024]

8. isopentenyl-diphosphate:NAD(P)+ oxidoreductase (MNXR57060_i), EC 1.17.1.2
   H2O + NADP(+) + Isopentenyl diphosphate <-> H(+) + NADPH + 1-hydroxy-2-methyl-2-(E)-butenyl 4-diphosphate  (intracellular)
   Genes: ispH [Amico_1024] or MetaCyc_GHQ0_1069_MONOMER

9. isopentenyl-diphosphate:NAD+ oxidoreductase (MNXR55660_i), EC 1.17.1.2
   H2O + NAD(+) + Isopentenyl diphosphate <-> H(+) + NADH(2-) + 1-hydroxy-2-methyl-2-(E)-butenyl 4-diphosphate  (intracellular)
   Genes: ispH [Amico_1024]

10. ATP:4-(Cytidine 5'-diphospho)-2-C-methyl-D-erythritol 2-phosphotransferase (MNXR1102_i), EC 2.7.1.148
   H(+) + 4-CDP-2-C-methyl-D-erythritol 2-phosphate + ADP <-> 4-CDP-2-C-methyl-D-erythritol(2-) + ATP  (intracellular)
   Genes: AMICO_RS05875 [Amico_1154] or MetaCyc_GHQ0_1202_MONOMER

11. 2-Phospho-4-(cytidine 5'-diphospho)-2-C-methyl-D-erythritol CMP-lyase (cyclizing) (MNXR3474_i), EC 4.6.1.12
   4-CDP-2-C-methyl-D-erythritol 2-phosphate <-> 2-C-methyl-D-erythritol 2,4-cyclic diphosphate(2-) + CMP  (intracellular)
   Genes: ispF [Amico_0979] or MetaCyc_GHQ0_1024_MONOMER

12. Isopentenyl-diphosphate delta3-delta2-isomerase (MNXR55657_i), EC 5.3.3.2
   Dimethylallyl diphosphate <-> Isopentenyl diphosphate  (intracellular)

13. GPPSYN-RXN (MNXR55238_i), EC 2.5.1.1, 2.5.1.10, 2.5.1.29
   Dimethylallyl diphosphate + Isopentenyl diphosphate <-> Geranyl diphosphate + diphosphate(3-)  (intracellular)
   Genes: AMICO_RS04340 [Amico_0851]

14. Geranyl-diphosphate:isopentenyl-diphosphate geranyltrans-transferase (MNXR55607_i), EC 2.5.1.1, 2.5.1.10, 2.5.1.29
   Geranyl diphosphate + Isopentenyl diphosphate <-> diphosphate(3-) + Farnesyl diphosphate  (intracellular)
   Genes: AMICO_RS04340 [Amico_0851] or MetaCyc_GHQ0_887_MONOMER

15. (2E,6E)-farnesyl-diphosphate:isopentenyl-diphosphate cistransferase (adding 8 isopentenyl units) (MNXR55990_i), EC 2.5.1.31
   Farnesyl diphosphate + 8 Isopentenyl diphosphate <-> 8 diphosphate(3-) + Undecaprenyl diphosphate  (intracellular)
   Genes: AMICO_RS04465 [Amico_0875] or MetaCyc_GHQ0_911_MONOMER

16. trans,trans-Farnesyl-diphosphate:isopentenyl-diphosphate farnesyltranstransferase (MNXR55435_i), EC 2.5.1.29
   Farnesyl diphosphate + Isopentenyl diphosphate <-> diphosphate(3-) + Geranylgeranyl diphosphate  (intracellular)
   Genes: AMICO_RS04340 [Amico_0851]

17. (2E,6E)-farnesyl-diphosphate:isopentenyl-diphosphate farnesyltranstransferase (adding 4 isopentenyl units) (MNXR57009_i), EC 2.5.1.30
   Farnesyl diphosphate + 4 Isopentenyl diphosphate <-> 4 diphosphate(3-) + all-trans-Heptaprenyl diphosphate  (intracellular)
   Genes: AMICO_RS00530 [Amico_0111] or MetaCyc_GHQ0_111_MONOMER